Nucleotide sugar metabolism in Streptococcus agalactiae GB00963
Subsystem of AGORA2 Streptococcus agalactiae GB00963, a genome-scale metabolic model of Streptococcus agalactiae GB00963, version 2.01. It holds 4 reactions and 9 genes.

1. CDP-3,6-dideoxy-D-glucose 2-epimerase
   CDP-3,6-dideoxy-D-glucose ⇌ CDP-3,6-dideoxy-D-mannose  (cytosol)
   Genes: SAG0372_RS0101195 or WP_000717640.1

2. Glucose-1-Phosphate Thymidylyltransferase, EC 2.7.7.24
   dTTP + D-Glucose 1-phosphate + proton → dTDP-glucose(2-) + Diphosphate  (cytosol)
   Genes: WP_000676114.1 or SAG0372_RS0101420
   MetaNetX MNXR69063

3. DTDPglucose 4, 6-Dehydratase, EC 4.2.1.46
   dTDP-glucose(2-) → dTDP-4-dehydro-6-deoxy-alpha-D-glucose(2-) + Water  (cytosol)
   Genes: SAG0372_RS0101430 or SAG0372_RS0102495 or WP_000134275.1
   MetaNetX MNXR5009

4. ATP:D-ribose-5-phosphate 1-phosphotransferase
   ATP + alpha-D-Ribose 5-phosphate ⇌ ADP + proton + D-Ribose 1,5-bisphosphate  (cytosol)
   Genes: QOR44_RS05390 or SAG0372_RS0100785

Genes: SAG0372_RS0101195, WP_000717640.1, WP_000676114.1, SAG0372_RS0101420, QOR44_RS05390, SAG0372_RS0100785, SAG0372_RS0101430, SAG0372_RS0102495, WP_000134275.1